Pathway: Microbial metabolism in diverse environments - Vulgatibacter incomptus (part 2 of 2)
KEGG pathway vin01120
Organism: Vulgatibacter incomptus (Prokaryotes > Bacteria > Myxococcota > Vulgatibacter)
Derived from the reference map by orthology, which does not show that the pathway is active here.

## Further reactions
* Succinate semialdehyde <=> Succinate. Succinate semialdehyde + NADP+ + H2O <=> Succinate + NADPH + H+ (R00714, EC 1.2.1.16, 1.2.1.79). Catalysed by succinate-semialdehyde dehydrogenase / glutarate-semialdehyde dehydrogenase: AKJ08_1808, AKJ08_3009.
* (S)-3-Hydroxybutanoyl-CoA <=> Acetoacetyl-CoA. (S)-3-Hydroxybutanoyl-CoA + NADP+ <=> Acetoacetyl-CoA + NADPH + H+ (R01976, EC 1.1.1.157). Catalysed by 3-hydroxybutyryl-CoA dehydrogenase: AKJ08_0466, AKJ08_1231.
* 4-Methylcatechol <=> 3-Methyl-cis,cis-hexadienedioate. 4-Methylcatechol + Oxygen <=> 3-Methyl-cis,cis-hexadienedioate (R05299, EC 1.13.11.1). Catalysed by catechol 1,2-dioxygenase: AKJ08_1889.
* Oxaloacetate <=> Phosphoenolpyruvate. GTP + Oxaloacetate <=> GDP + Phosphoenolpyruvate + CO2 (R00431, EC 4.1.1.32). Catalysed by phosphoenolpyruvate carboxykinase (GTP): AKJ08_2870.
* Oxaloacetate <=> Phosphoenolpyruvate. ITP + Oxaloacetate <=> IDP + Phosphoenolpyruvate + CO2 (R00726, EC 4.1.1.32). Catalysed by phosphoenolpyruvate carboxykinase (GTP): AKJ08_2870.
* L-Glutamate <=> 2-Oxoglutarate. L-Glutamate + NAD+ + H2O <=> 2-Oxoglutarate + Ammonia + NADH + H+ (R00243, EC 1.4.1.3). Catalysed by glutamate dehydrogenase (NAD(P)+): AKJ08_0380, AKJ08_1989.
* 2-Oxoglutarate <=> Succinyl-CoA. 2-Oxoglutarate + CoA + NAD+ <=> Succinyl-CoA + CO2 + NADH + H+ (R08549, EC 1.2.1.105). Catalysed by 2-oxoglutarate dehydrogenase E1 component: AKJ08_0645; dihydrolipoyl dehydrogenase: AKJ08_0647, AKJ08_2124; 2-oxoglutarate dehydrogenase E2 component (dihydrolipoamide succinyltransferase): AKJ08_0646.
* L-Glutamate <=> L-Glutamyl-tRNA(Glu). tRNA(Glu) + L-Glutamate + ATP <=> L-Glutamyl-tRNA(Glu) + Diphosphate + AMP (R05578, EC 6.1.1.17). Catalysed by glutamyl-tRNA synthetase: AKJ08_1509, AKJ08_3161.
* L-Glutamyl-tRNA(Glu) <=> (S)-4-Amino-5-oxopentanoate. L-Glutamyl-tRNA(Glu) + NADPH + H+ <=> (S)-4-Amino-5-oxopentanoate + tRNA(Glu) + NADP+ (R04109, EC 1.2.1.70). Catalysed by glutamyl-tRNA reductase: AKJ08_1586.
* (S)-4-Amino-5-oxopentanoate <=> 5-Aminolevulinate. 5-Aminolevulinate <=> (S)-4-Amino-5-oxopentanoate (R02272, EC 5.4.3.8). Catalysed by glutamate-1-semialdehyde 2,1-aminomutase: AKJ08_3571.
* 5-Aminolevulinate <=> Porphobilinogen. 2 5-Aminolevulinate <=> Porphobilinogen + 2 H2O (R00036, EC 4.2.1.24). Catalysed by porphobilinogen synthase: AKJ08_1490.
* Porphobilinogen <=> Hydroxymethylbilane. 4 Porphobilinogen + H2O <=> Hydroxymethylbilane + 4 Ammonia (R00084, EC 2.5.1.61). Catalysed by hydroxymethylbilane synthase: AKJ08_1585.
* Isocitrate <=> 2-Oxoglutarate. Isocitrate + NAD+ <=> 2-Oxoglutarate + CO2 + NADH + H+ (R00709, EC 1.1.1.41). Catalysed by isocitrate dehydrogenase (NAD+): AKJ08_0154.
* 3-Phospho-D-glycerate <=> 3-Phosphonooxypyruvate. 3-Phospho-D-glycerate + NAD+ <=> 3-Phosphonooxypyruvate + NADH + H+ (R01513, EC 1.1.1.95). Catalysed by D-3-phosphoglycerate dehydrogenase / 2-oxoglutarate reductase: AKJ08_0266.
* D-Fructose 6-phosphate <=> D-Fructose 1,6-bisphosphate. Diphosphate + D-Fructose 6-phosphate <=> Orthophosphate + D-Fructose 1,6-bisphosphate (R00764, EC 2.7.1.90). Catalysed by ATP-dependent phosphofructokinase / diphosphate-dependent phosphofructokinase: AKJ08_0149, AKJ08_0791.
* D-Ribose 5-phosphate <=> 5-Phospho-alpha-D-ribose 1-diphosphate. ATP + D-Ribose 5-phosphate <=> AMP + 5-Phospho-alpha-D-ribose 1-diphosphate (R01049, EC 2.7.6.1). Catalysed by ribose-phosphate pyrophosphokinase: AKJ08_2312.
* L-Serine <=> O-Acetyl-L-serine. L-Serine + Acetyl-CoA <=> O-Acetyl-L-serine + CoA (R00586, EC 2.3.1.30). Catalysed by serine O-acetyltransferase: AKJ08_1053, AKJ08_1858, AKJ08_3324.
* Hydrogen sulfide + O-Acetyl-L-serine <=> Acetate + L-Cysteine. O-Acetyl-L-serine + Hydrogen sulfide <=> L-Cysteine + Acetate (R00897, EC 2.5.1.47). Catalysed by cysteine synthase: AKJ08_3325.
* L-Serine <=> 5,10-Methylenetetrahydromethanopterin. L-Serine + 5,6,7,8-Tetrahydromethanopterin <=> 5,10-Methylenetetrahydromethanopterin + Glycine + H2O (R09099, EC 2.1.2.1). Catalysed by glycine hydroxymethyltransferase: AKJ08_1627.
* 2-Phospho-D-glycerate <=> 3-Phospho-D-glycerate (R01518, EC 5.4.2.12). Catalysed by 2,3-bisphosphoglycerate-independent phosphoglycerate mutase: AKJ08_1059, AKJ08_2662.
* alpha-D-Glucose 6-phosphate <=> beta-D-Fructose 6-phosphate (R02740, EC 5.3.1.9). Catalysed by glucose-6-phosphate isomerase: AKJ08_0777.
* Homogentisate <=> 4-Maleylacetoacetate. Homogentisate + Oxygen <=> 4-Maleylacetoacetate (R02519, EC 1.13.11.5). Catalysed by homogentisate 1,2-dioxygenase: AKJ08_3447.
* 4-Hydroxybenzoate <=> Phenol. 4-Hydroxybenzoate <=> Phenol + CO2 (R01238, EC 4.1.1.61). Catalysed by flavin prenyltransferase: AKJ08_0217.
* Benzoyl-CoA <=> 2,3-Epoxy-2,3-dihydrobenzoyl-CoA. Benzoyl-CoA + NADPH + H+ + Oxygen <=> 2,3-Epoxy-2,3-dihydrobenzoyl-CoA + NADP+ + H2O (R09555, EC 1.14.13.208). Catalysed by benzoyl-CoA 2,3-epoxidase subunit B: AKJ08_1016.
* 4-Hydroxybenzoate <=> 4-Hydroxybenzoyl-CoA. 4-Hydroxybenzoyl-CoA + H2O <=> 4-Hydroxybenzoate + CoA (R01301, EC 3.1.2.23). Catalysed by 4-hydroxybenzoyl-CoA thioesterase: AKJ08_2653.
* S-(Hydroxymethyl)glutathione <=> S-Formylglutathione. S-(Hydroxymethyl)glutathione + NAD+ <=> S-Formylglutathione + NADH + H+ (R06983, EC 1.1.1.284). Catalysed by S-(hydroxymethyl)glutathione dehydrogenase / alcohol dehydrogenase: AKJ08_3241.
* S-Formylglutathione <=> Formate. S-Formylglutathione + H2O <=> Formate + Glutathione (R00527, EC 3.1.2.12). Catalysed by S-formylglutathione hydrolase: AKJ08_3242.
* D-Gluconic acid <=> 2-Keto-D-gluconic acid. D-Gluconic acid + FAD <=> 2-Keto-D-gluconic acid + FADH2 (R01741, EC 1.1.99.3). Catalysed by gluconate 2-dehydrogenase gamma chain: AKJ08_2510.
* L-Aspartate 4-semialdehyde <=> (2S,4S)-4-Hydroxy-2,3,4,5-tetrahydrodipicolinate. L-Aspartate 4-semialdehyde + Pyruvate <=> (2S,4S)-4-Hydroxy-2,3,4,5-tetrahydrodipicolinate + H2O (R10147, EC 4.3.3.7). Catalysed by 4-hydroxy-tetrahydrodipicolinate synthase: AKJ08_2159.
* 3-Hydroxypimeloyl-CoA <=> 3-Oxopimeloyl-CoA. 3-Hydroxypimeloyl-CoA + NAD+ <=> 3-Oxopimeloyl-CoA + NADH + H+ (R05305, EC 1.1.1.35). Catalysed by 3-hydroxyacyl-CoA dehydrogenase / enoyl-CoA hydratase / 3-hydroxybutyryl-CoA epimerase: AKJ08_2751.
* 3-Oxopimeloyl-CoA <=> Glutaryl-CoA. 3-Oxopimeloyl-CoA + CoA <=> Glutaryl-CoA + Acetyl-CoA (R05586, EC 2.3.1.16). Catalysed by acetyl-CoA acyltransferase: AKJ08_2752.
* Urea <=> HCO3- + Ammonia. Urea + 2 H2O <=> HCO3- + 2 Ammonia (R13420, EC 3.5.1.5). Catalysed by urease subunit alpha: AKJ08_2824; urease subunit beta: AKJ08_2825; urease subunit gamma: AKJ08_2826.
* Ammonia <=> L-Glutamine. ATP + L-Glutamate + Ammonia <=> ADP + Orthophosphate + L-Glutamine (R00253, EC 6.3.1.2). Catalysed by glutamine synthetase: AKJ08_2274, AKJ08_3459.
* 3'-Phosphoadenylyl sulfate <=> Adenylyl sulfate. 3'-Phosphoadenylyl sulfate + H2O <=> Adenylyl sulfate + Orthophosphate (R00508, EC 3.1.3.7). Catalysed by 3'(2'), 5'-bisphosphate nucleotidase: AKJ08_0010, AKJ08_3714.
* Anthraniloyl-CoA <=> 2-Amino-5-oxocyclohex-1-enecarbonyl-CoA. Anthraniloyl-CoA + Oxygen + 2 NADH + 2 H+ <=> 2-Amino-5-oxocyclohex-1-enecarbonyl-CoA + H2O + 2 NAD+ (R03998, EC 1.14.13.40). Catalysed by anthraniloyl-CoA monooxygenase: AKJ08_2554.
* Anthraniloyl-CoA <=> 2-Amino-5-oxocyclohex-1-enecarbonyl-CoA. Anthraniloyl-CoA + Oxygen + 2 NADPH + 2 H+ <=> 2-Amino-5-oxocyclohex-1-enecarbonyl-CoA + H2O + 2 NADP+ (R03999, EC 1.14.13.40). Catalysed by anthraniloyl-CoA monooxygenase: AKJ08_2554.
* Thiosulfate <=> Sulfite. Thiosulfate + Cyanide ion <=> Sulfite + Thiocyanate (R01931, EC 2.8.1.1). Catalysed by thiosulfate/3-mercaptopyruvate sulfurtransferase: AKJ08_1856.
* D-Glucose 1-phosphate <=> UDP-glucose. UTP + D-Glucose 1-phosphate <=> Diphosphate + UDP-glucose (R00289, EC 2.7.7.9). Catalysed by UTP--glucose-1-phosphate uridylyltransferase: AKJ08_2176.
* UDP-glucose <=> UDP-glucuronate. UDP-glucose + H2O + 2 NAD+ <=> UDP-glucuronate + 2 NADH + 2 H+ (R00286, EC 1.1.1.22). Catalysed by UDPglucose 6-dehydrogenase: AKJ08_2626.
* O-Phospho-L-serine <=> L-Serine. O-Phospho-L-serine + H2O <=> L-Serine + Orthophosphate (R00582, EC 3.1.3.3). Catalysed by phosphoserine phosphatase: AKJ08_0893.
* (R)-Lactate <=> Pyruvate. (R)-Lactate + NAD+ <=> Pyruvate + NADH + H+ (R00704, EC 1.1.1.28). Catalysed by D-lactate dehydrogenase: AKJ08_0904.
* Ethanol <=> Acetaldehyde. Ethanol + NAD+ <=> Acetaldehyde + NADH + H+ (R00754, EC 1.1.1.1). Catalysed by S-(hydroxymethyl)glutathione dehydrogenase / alcohol dehydrogenase: AKJ08_3241; alcohol dehydrogenase, propanol-preferring: AKJ08_2580.
* D-Fructose 1-phosphate <=> Glycerone phosphate. D-Fructose 1-phosphate <=> Glycerone phosphate + D-Glyceraldehyde (R02568, EC 4.1.2.13). Catalysed by fructose-bisphosphate aldolase, class I: AKJ08_0307.
* beta-D-Glucose <=> beta-D-Glucose 6-phosphate. ATP + beta-D-Glucose <=> ADP + beta-D-Glucose 6-phosphate (R01600, EC 2.7.1.2). Catalysed by glucokinase: AKJ08_2723.
* alpha-D-Glucose <=> alpha-D-Glucose 6-phosphate. ATP + alpha-D-Glucose <=> ADP + alpha-D-Glucose 6-phosphate (R01786, EC 2.7.1.2). Catalysed by glucokinase: AKJ08_2723.
* D-Glucose 1-phosphate <=> alpha-D-Glucose 6-phosphate (R00959, EC 5.4.2.2). Catalysed by phosphomannomutase / phosphoglucomutase: AKJ08_2724.
* Butanoyl-CoA <=> Crotonoyl-CoA. Butanoyl-CoA + FAD <=> FADH2 + Crotonoyl-CoA (R01175, EC 1.3.8.1). Catalysed by butyryl-CoA dehydrogenase: AKJ08_1234.
* Benzoyl phosphate <=> Benzoate. Benzoyl phosphate + H2O <=> Benzoate + Orthophosphate (R01421, EC 3.6.1.7). Catalysed by acylphosphatase: AKJ08_1793.
* Pyridoxine <=> Pyridoxal. Pyridoxine + NADP+ <=> Pyridoxal + NADPH + H+ (R01708, EC 1.1.1.65). Catalysed by pyridoxine 4-dehydrogenase: AKJ08_2921.
* Pyridoxamine <=> Pyridoxal. Pyridoxamine + H2O + Oxygen <=> Pyridoxal + Ammonia + Hydrogen peroxide (R01710, EC 1.4.3.5). Catalysed by pyridoxamine 5'-phosphate oxidase: AKJ08_0296.
* Pyridoxine <=> Pyridoxal. Pyridoxine + Oxygen <=> Pyridoxal + Hydrogen peroxide (R01711, EC 1.4.3.5). Catalysed by pyridoxamine 5'-phosphate oxidase: AKJ08_0296.
* L-Threonine <=> Glycine. L-Threonine <=> Glycine + Acetaldehyde (R00751, EC 4.1.2.48). Catalysed by threonine aldolase: AKJ08_2180.
* LL-2,6-Diaminoheptanedioate <=> meso-2,6-Diaminoheptanedioate (R02735, EC 5.1.1.7). Catalysed by diaminopimelate epimerase: AKJ08_1844.
* D-Allose 6-phosphate <=> D-Allulose 6-phosphate (R09030, EC 5.3.1.6). Catalysed by ribose 5-phosphate isomerase B: AKJ08_1628.
* 3-Hydroxy-3-(4-methylpent-3-en-1-yl)glutaryl-CoA <=> 7-Methyl-3-oxo-6-octenoyl-CoA. 3-Hydroxy-3-(4-methylpent-3-en-1-yl)glutaryl-CoA <=> 7-Methyl-3-oxo-6-octenoyl-CoA + Acetate (R08090, EC 4.1.3.4). Catalysed by hydroxymethylglutaryl-CoA lyase: AKJ08_1240.
* 7-Methyl-3-oxo-6-octenoyl-CoA <=> 5-Methylhex-4-enoyl-CoA + Acetyl-CoA. 7-Methyl-3-oxo-6-octenoyl-CoA + CoA <=> 5-Methylhex-4-enoyl-CoA + Acetyl-CoA (R08091, EC 2.3.1.16). Catalysed by acetyl-CoA acyltransferase: AKJ08_2752.
* (2E)-5-Methylhexa-2,4-dienoyl-CoA <=> 3-Hydroxy-5-methylhex-4-enoyl-CoA. (2E)-5-Methylhexa-2,4-dienoyl-CoA + H2O <=> 3-Hydroxy-5-methylhex-4-enoyl-CoA (R08093, EC 4.2.1.17). Catalysed by 3-hydroxyacyl-CoA dehydrogenase / enoyl-CoA hydratase / 3-hydroxybutyryl-CoA epimerase: AKJ08_2751.
* 3-Hydroxy-5-methylhex-4-enoyl-CoA <=> 5-Methyl-3-oxo-4-hexenoyl-CoA. 3-Hydroxy-5-methylhex-4-enoyl-CoA + NAD+ <=> 5-Methyl-3-oxo-4-hexenoyl-CoA + NADH + H+ (R08094, EC 1.1.1.35). Catalysed by 3-hydroxyacyl-CoA dehydrogenase / enoyl-CoA hydratase / 3-hydroxybutyryl-CoA epimerase: AKJ08_2751.
* 5-Methyl-3-oxo-4-hexenoyl-CoA <=> 3-Methylcrotonyl-CoA. 5-Methyl-3-oxo-4-hexenoyl-CoA + CoA <=> 3-Methylcrotonyl-CoA + Acetyl-CoA (R08095, EC 2.3.1.16). Catalysed by acetyl-CoA acyltransferase: AKJ08_2752.
* O-Phospho-L-serine <=> 3-Phosphonooxypyruvate. O-Phospho-L-serine + 2-Oxoglutarate <=> 3-Phosphonooxypyruvate + L-Glutamate (R04173, EC 2.6.1.52). Catalysed by phosphoserine aminotransferase: AKJ08_0267.
* 2,3,4,5-Tetrahydrodipicolinate <=> (2S,4S)-4-Hydroxy-2,3,4,5-tetrahydrodipicolinate. 2,3,4,5-Tetrahydrodipicolinate + NAD+ + H2O <=> (2S,4S)-4-Hydroxy-2,3,4,5-tetrahydrodipicolinate + NADH + H+ (R04198, EC 1.17.1.8). Catalysed by 4-hydroxy-tetrahydrodipicolinate reductase: AKJ08_2158.
* 2,3,4,5-Tetrahydrodipicolinate <=> (2S,4S)-4-Hydroxy-2,3,4,5-tetrahydrodipicolinate. 2,3,4,5-Tetrahydrodipicolinate + NADP+ + H2O <=> (2S,4S)-4-Hydroxy-2,3,4,5-tetrahydrodipicolinate + NADPH + H+ (R04199, EC 1.17.1.8). Catalysed by 4-hydroxy-tetrahydrodipicolinate reductase: AKJ08_2158.
* N-Succinyl-LL-2,6-diaminoheptanedioate <=> N-Succinyl-2-L-amino-6-oxoheptanedioate. N-Succinyl-LL-2,6-diaminoheptanedioate + 2-Oxoglutarate <=> N-Succinyl-2-L-amino-6-oxoheptanedioate + L-Glutamate (R04475, EC 2.6.1.17). Catalysed by acetylornithine/N-succinyldiaminopimelate aminotransferase: AKJ08_0162.
* Chloroacetaldehyde <=> Chloroacetic acid. Chloroacetaldehyde + NAD+ + H2O <=> Chloroacetic acid + NADH + H+ (R05286, EC 1.2.1.3). Catalysed by aldehyde dehydrogenase (NAD+): AKJ08_0456.
* trans-3-Chloro-2-propene-1-ol <=> trans-3-Chloroallyl aldehyde. trans-3-Chloro-2-propene-1-ol + NAD+ <=> trans-3-Chloroallyl aldehyde + NADH + H+ (R05233, EC 1.1.1.1). Catalysed by S-(hydroxymethyl)glutathione dehydrogenase / alcohol dehydrogenase: AKJ08_3241; alcohol dehydrogenase, propanol-preferring: AKJ08_2580.
* trans-3-Chloroallyl aldehyde <=> trans-3-Chloroacrylic acid. trans-3-Chloroallyl aldehyde + H2O <=> trans-3-Chloroacrylic acid + 2 H+ (R05237, EC 1.2.1.3). Catalysed by aldehyde dehydrogenase (NAD+): AKJ08_0456.
* cis-3-Chloro-2-propene-1-ol <=> cis-3-Chloroallyl aldehyde. cis-3-Chloro-2-propene-1-ol + NAD+ <=> cis-3-Chloroallyl aldehyde + NADH + H+ (R05234, EC 1.1.1.1). Catalysed by S-(hydroxymethyl)glutathione dehydrogenase / alcohol dehydrogenase: AKJ08_3241; alcohol dehydrogenase, propanol-preferring: AKJ08_2580.
* cis-3-Chloroallyl aldehyde <=> cis-3-Chloroacrylic acid. cis-3-Chloroallyl aldehyde + H2O <=> cis-3-Chloroacrylic acid + 2 H+ (R05238, EC 1.2.1.3). Catalysed by aldehyde dehydrogenase (NAD+): AKJ08_0456.
* Benzoylacetyl-CoA <=> Benzoyl-CoA. Benzoylacetyl-CoA + CoA <=> Benzoyl-CoA + Acetyl-CoA (R05506, EC 2.3.1.16). Catalysed by acetyl-CoA acyltransferase: AKJ08_2752.
* 4-Chlorocatechol <=> 3-Chloro-cis,cis-muconate. 4-Chlorocatechol + Oxygen <=> 3-Chloro-cis,cis-muconate (R04258, EC 1.13.11.1). Catalysed by catechol 1,2-dioxygenase: AKJ08_1889.
* 1-Hydroxymethylnaphthalene <=> 1-Naphthaldehyde. 1-Hydroxymethylnaphthalene + NAD+ <=> 1-Naphthaldehyde + NADH + H+ (R06917, EC 1.1.1.1). Catalysed by S-(hydroxymethyl)glutathione dehydrogenase / alcohol dehydrogenase: AKJ08_3241; alcohol dehydrogenase, propanol-preferring: AKJ08_2580.
* (2-Naphthyl)methanol <=> 2-Naphthaldehyde. (2-Naphthyl)methanol + NAD+ <=> 2-Naphthaldehyde + NADH + H+ (R06927, EC 1.1.1.1). Catalysed by S-(hydroxymethyl)glutathione dehydrogenase / alcohol dehydrogenase: AKJ08_3241; alcohol dehydrogenase, propanol-preferring: AKJ08_2580.
* Phenylacetonitrile <=> Phenylacetic acid. Phenylacetonitrile + 2 H2O <=> Phenylacetic acid + Ammonia (R07855, EC 3.5.5.1). Catalysed by nitrilase: AKJ08_1984.
* Benzonitrile <=> Benzoate. Benzonitrile + 2 H2O <=> Benzoate + Ammonia (R05591, EC 3.5.5.1). Catalysed by nitrilase: AKJ08_1984.
* 2,4-Diamino-6-nitrotoluene <=> 2,4-Diamino-6-hydroxylaminotoluene (R08034, EC 1.12.99.6). Catalysed by hydrogenase large subunit: AKJ08_0527; hydrogenase small subunit: AKJ08_0528.
* 3-Fluorocatechol <=> 2-Fluoro-cis,cis-muconate. 3-Fluorocatechol + Oxygen <=> 2-Fluoro-cis,cis-muconate (R08114, EC 1.13.11.1). Catalysed by catechol 1,2-dioxygenase: AKJ08_1889.
* 4-Fluorocatechol <=> 3-Fluoro-cis,cis-muconate. 4-Fluorocatechol + Oxygen <=> 3-Fluoro-cis,cis-muconate (R08115, EC 1.13.11.1). Catalysed by catechol 1,2-dioxygenase: AKJ08_1889.
* Tetrachlorocatechol <=> Tetrachloro-cis,cis-muconate. Tetrachlorocatechol + Oxygen <=> Tetrachloro-cis,cis-muconate (R09134, EC 1.13.11.1). Catalysed by catechol 1,2-dioxygenase: AKJ08_1889.
* 3,24-Dioxocholest-4-en-26-oyl-CoA <=> 3-Oxochol-4-en-24-oyl-CoA. 3,24-Dioxocholest-4-en-26-oyl-CoA + CoA <=> 3-Oxochol-4-en-24-oyl-CoA + Propanoyl-CoA (R13467, EC 2.3.1.16). Catalysed by acetyl-CoA acyltransferase: AKJ08_2752.
* 3,22-Dioxochol-4-en-24-oyl-CoA <=> 3-Oxopregnene-20-carboxyl-CoA. 3,22-Dioxochol-4-en-24-oyl-CoA + CoA <=> 3-Oxopregnene-20-carboxyl-CoA + Acetyl-CoA (R13471, EC 2.3.1.16). Catalysed by acetyl-CoA acyltransferase: AKJ08_2752.
* 3-[(3aS,4S,5R,7aS)-5-Hydroxy-7a-methyl-1-oxooctahydro-1H-inden-4-yl]-3-oxopropanoyl-CoA <=> (3aS,4S,5R,7aS)-5-Hydroxy-7a-methyl-1-oxooctahydro-1H-indene-4-carboxyl-CoA + Acetyl-CoA. 3-[(3aS,4S,5R,7aS)-5-Hydroxy-7a-methyl-1-oxooctahydro-1H-inden-4-yl]-3-oxopropanoyl-CoA + CoA <=> (3aS,4S,5R,7aS)-5-Hydroxy-7a-methyl-1-oxooctahydro-1H-indene-4-carboxyl-CoA + Acetyl-CoA (R13479, EC 2.3.1.16). Catalysed by acetyl-CoA acyltransferase: AKJ08_2752.
* 9-Carboxy-6-methyl-3,7-dioxononanoyl-CoA <=> 7-Carboxy-4-methyl-5-oxoheptanoyl-CoA. 9-Carboxy-6-methyl-3,7-dioxononanoyl-CoA + CoA <=> 7-Carboxy-4-methyl-5-oxoheptanoyl-CoA + Acetyl-CoA (R13483, EC 2.3.1.16). Catalysed by acetyl-CoA acyltransferase: AKJ08_2752.

## Other genes on the map
* AKJ08_2972: Methylisocitrate lyase [K03417; EC 4.1.3.30]
* AKJ08_2285: Ferredoxin, 2Fe-2S [K04755]
* AKJ08_3223: Glucose 1-dehydrogenase [K22969; EC 1.1.1.47]

## Modules complete in this genome
* Pentose phosphate pathway, non-oxidative phase, fructose-6P => ribose-5P (M00007)
* CAM (Crassulacean acid metabolism), dark (M00168)
